Pathway: Biosynthesis of amino acids - Mycobacterium leprae Br4923
KEGG pathway mlb01230
Organism: Mycobacterium leprae Br4923 (Prokaryotes > Bacteria > Actinomycetota > Mycobacterium)
Projected from a reference pathway through KEGG orthologs, so not all of it need apply to this organism.
Only part of this genome's gene assignments is listed here.
Class: Pathway map

Valine/isoleucine biosynthesis, pyruvate => valine / 2-oxobutanoate => isoleucine (module M00019, complete in this genome)
(1) Pyruvate => (S)-2-Acetolactate. (S)-2-Acetolactate + CO2 <=> 2 Pyruvate (R00226, EC 2.2.1.6). Catalysed by acetolactate synthase I/II/III large subunit: ilvX (MLBr00354), ilvB (MLBr01696); acetolactate synthase I/III small subunit: ilvN (MLBr01695).
(2) (S)-2-Acetolactate <=> 3-Hydroxy-3-methyl-2-oxobutanoic acid (R05071, EC 1.1.1.86). Catalysed by ketol-acid reductoisomerase: ilvC (MLBr01694).
(3) 3-Hydroxy-3-methyl-2-oxobutanoic acid => (R)-2,3-Dihydroxy-3-methylbutanoate. (R)-2,3-Dihydroxy-3-methylbutanoate + NADP+ <=> 3-Hydroxy-3-methyl-2-oxobutanoic acid + NADPH + H+ (R04440, EC 1.1.1.86). Catalysed by ketol-acid reductoisomerase: ilvC.
- Alternative to steps 2-3: (S)-2-Acetolactate => (R)-2,3-Dihydroxy-3-methylbutanoate. (R)-2,3-Dihydroxy-3-methylbutanoate + NADP+ <=> (S)-2-Acetolactate + NADPH + H+ (R04439, EC 1.1.1.86). Catalysed by ketol-acid reductoisomerase: ilvC.
(4) (R)-2,3-Dihydroxy-3-methylbutanoate => 3-Methyl-2-oxobutanoic acid. (R)-2,3-Dihydroxy-3-methylbutanoate <=> 3-Methyl-2-oxobutanoic acid + H2O (R04441, EC 4.2.1.9). Catalysed by dihydroxy-acid dehydratase: ilvD (MLBr02608).
(5) 3-Methyl-2-oxobutanoic acid <=> L-Valine. L-Valine + 2-Oxoglutarate <=> 3-Methyl-2-oxobutanoic acid + L-Glutamate (R01214, EC 2.6.1.42). Catalysed by branched-chain amino acid aminotransferase: ilvE (MLBr00866).
(6) New starting compound: 2-Oxobutanoate => (S)-2-Aceto-2-hydroxybutanoate. Pyruvate + 2-Oxobutanoate <=> (S)-2-Aceto-2-hydroxybutanoate + CO2 (R08648, EC 2.2.1.6). Catalysed by acetolactate synthase I/II/III large subunit: ilvX, ilvB; acetolactate synthase I/III small subunit: ilvN.
(7) (S)-2-Aceto-2-hydroxybutanoate <=> (R)-3-Hydroxy-3-methyl-2-oxopentanoate (R05069, EC 1.1.1.86). Catalysed by ketol-acid reductoisomerase: ilvC.
(8) (R)-3-Hydroxy-3-methyl-2-oxopentanoate => (R)-2,3-Dihydroxy-3-methylpentanoate. (R)-2,3-Dihydroxy-3-methylpentanoate + NADP+ <=> (R)-3-Hydroxy-3-methyl-2-oxopentanoate + NADPH + H+ (R05068, EC 1.1.1.86). Catalysed by ketol-acid reductoisomerase: ilvC.
(9) (R)-2,3-Dihydroxy-3-methylpentanoate => (S)-3-Methyl-2-oxopentanoic acid. (R)-2,3-Dihydroxy-3-methylpentanoate <=> (S)-3-Methyl-2-oxopentanoic acid + H2O (R05070, EC 4.2.1.9). Catalysed by dihydroxy-acid dehydratase: ilvD.
(10) (S)-3-Methyl-2-oxopentanoic acid <=> L-Isoleucine. L-Isoleucine + 2-Oxoglutarate <=> (S)-3-Methyl-2-oxopentanoic acid + L-Glutamate (R02199, EC 2.6.1.42). Catalysed by branched-chain amino acid aminotransferase: ilvE.

Methionine biosynthesis, aspartate => homoserine => methionine (module M00017, complete in this genome)
(1) L-Aspartate => 4-Phospho-L-aspartate. ATP + L-Aspartate <=> ADP + 4-Phospho-L-aspartate (R00480, EC 2.7.2.4). Catalysed by aspartate kinase: ask (MLBr02323).
(2) 4-Phospho-L-aspartate => L-Aspartate 4-semialdehyde. L-Aspartate 4-semialdehyde + Orthophosphate + NADP+ <=> 4-Phospho-L-aspartate + NADPH + H+ (R02291, EC 1.2.1.11). Catalysed by aspartate-semialdehyde dehydrogenase: asd (MLBr02322).
(3) L-Aspartate 4-semialdehyde => L-Homoserine. L-Homoserine + NAD+ <=> L-Aspartate 4-semialdehyde + NADH + H+ (R01773, EC 1.1.1.3). Catalysed by homoserine dehydrogenase: hom (MLBr01129). Alternatively: L-Homoserine + NADP+ <=> L-Aspartate 4-semialdehyde + NADPH + H+ (R01775, EC 1.1.1.3). Catalysed by homoserine dehydrogenase: hom.
(4) L-Homoserine => O-Succinyl-L-homoserine. Succinyl-CoA + L-Homoserine <=> CoA + O-Succinyl-L-homoserine (R01777, EC 2.3.1.46). Catalysed by homoserine O-acetyltransferase/O-succinyltransferase: metA (MLBr00682).
(5) O-Succinyl-L-homoserine => L-Cystathionine. O-Succinyl-L-homoserine + L-Cysteine <=> L-Cystathionine + Succinate (R03260, EC 2.5.1.48). Catalysed by cystathionine gamma-synthase: metB (MLBr02394).
(6) From the product of step 3: L-Homoserine => O-Phospho-L-homoserine. ATP + L-Homoserine <=> ADP + O-Phospho-L-homoserine (R01771, EC 2.7.1.39). Catalysed by homoserine kinase: thrB (MLBr01131).
(7) O-Phospho-L-homoserine => L-Cystathionine. Reaction R13363.
(8) L-Cystathionine => L-Homocysteine. L-Cystathionine + H2O <=> L-Homocysteine + Ammonia + Pyruvate (R01286, EC 4.4.1.13). Catalysed by cysteine-S-conjugate beta-lyase: MLBr01794.
(9) L-Homocysteine => L-Methionine. 5-Methyltetrahydrofolate + L-Homocysteine <=> Tetrahydrofolate + L-Methionine (R00946, EC 2.1.1.13). Catalysed by 5-methyltetrahydrofolate--homocysteine methyltransferase: metH (MLBr01307). Alternatively: 5-Methyltetrahydropteroyltri-L-glutamate + L-Homocysteine <=> Tetrahydropteroyltri-L-glutamate + L-Methionine (R04405, EC 2.1.1.14). Catalysed by 5-methyltetrahydropteroyltriglutamate--homocysteine methyltransferase: metE (MLBr00961).

Histidine biosynthesis, PRPP => histidine (module M00026, complete in this genome)
(1) 5-Phospho-alpha-D-ribose 1-diphosphate => 1-(5-Phospho-D-ribosyl)-ATP. 1-(5-Phospho-D-ribosyl)-ATP + Diphosphate <=> ATP + 5-Phospho-alpha-D-ribose 1-diphosphate (R01071, EC 2.4.2.17). Catalysed by ATP phosphoribosyltransferase: hisG (MLBr01310).
(2) 1-(5-Phospho-D-ribosyl)-ATP => Phosphoribosyl-AMP. 1-(5-Phospho-D-ribosyl)-ATP + H2O <=> Phosphoribosyl-AMP + Diphosphate (R04035, EC 3.6.1.31). Catalysed by phosphoribosyl-ATP pyrophosphohydrolase: hisE (MLBr01309).
(3) Phosphoribosyl-AMP => 5-(5-Phospho-D-ribosylaminoformimino)-1-(5-phosphoribosyl)-imidazole-4-carboxamide. Phosphoribosyl-AMP + H2O <=> 5-(5-Phospho-D-ribosylaminoformimino)-1-(5-phosphoribosyl)-imidazole-4-carboxamide (R04037, EC 3.5.4.19). Catalysed by phosphoribosyl-AMP cyclohydrolase: hisI (MLBr01264).
(4) 5-(5-Phospho-D-ribosylaminoformimino)-1-(5-phosphoribosyl)-imidazole-4-carboxamide <=> N-(5'-Phospho-D-1'-ribulosylformimino)-5-amino-1-(5''-phospho-D-ribosyl)-4-imidazolecarboxamide (R04640, EC 5.3.1.16). Catalysed by phosphoribosyl isomerase A: hisA (MLBr01261).
(5) N-(5'-Phospho-D-1'-ribulosylformimino)-5-amino-1-(5''-phospho-D-ribosyl)-4-imidazolecarboxamide => D-erythro-1-(Imidazol-4-yl)glycerol 3-phosphate. N-(5'-Phospho-D-1'-ribulosylformimino)-5-amino-1-(5''-phospho-D-ribosyl)-4-imidazolecarboxamide + L-Glutamine <=> D-erythro-1-(Imidazol-4-yl)glycerol 3-phosphate + 1-(5'-Phosphoribosyl)-5-amino-4-imidazolecarboxamide + L-Glutamate (R04558, EC 4.3.2.10). Catalysed by imidazole glycerol-phosphate synthase subunit HisF: hisF (MLBr01263); imidazole glycerol-phosphate synthase subunit HisH: hisH (MLBr01260).
(6) D-erythro-1-(Imidazol-4-yl)glycerol 3-phosphate => 3-(Imidazol-4-yl)-2-oxopropyl phosphate. D-erythro-1-(Imidazol-4-yl)glycerol 3-phosphate <=> 3-(Imidazol-4-yl)-2-oxopropyl phosphate + H2O (R03457, EC 4.2.1.19). Catalysed by imidazoleglycerol-phosphate dehydratase: hisB (MLBr01259).
(7) 3-(Imidazol-4-yl)-2-oxopropyl phosphate => L-Histidinol phosphate. L-Histidinol phosphate + 2-Oxoglutarate <=> 3-(Imidazol-4-yl)-2-oxopropyl phosphate + L-Glutamate (R03243, EC 2.6.1.9). Catalysed by histidinol-phosphate aminotransferase: hisC (MLBr01258).
(8) L-Histidinol phosphate => L-Histidinol. L-Histidinol phosphate + H2O <=> L-Histidinol + Orthophosphate (R03013, EC 3.1.3.15). Catalysed by histidinol-phosphatase: MLBr00662.
(9) L-Histidinol => L-Histidinal. L-Histidinol + NAD+ <=> L-Histidinal + NADH + H+ (R03012, EC 1.1.1.23). Catalysed by histidinol dehydrogenase: hisD (MLBr01257).
(10) L-Histidinal => L-Histidine. L-Histidinal + H2O + NAD+ <=> L-Histidine + NADH + H+ (R01163, EC 1.1.1.23). Catalysed by histidinol dehydrogenase: hisD.

Glycolysis, core module involving three-carbon compounds (module M00002, complete in this genome)
(1) Glycerone phosphate <=> D-Glyceraldehyde 3-phosphate. D-Glyceraldehyde 3-phosphate <=> Glycerone phosphate (R01015, EC 5.3.1.1). Catalysed by triosephosphate isomerase (TIM): tpi (MLBr00572).
(2) D-Glyceraldehyde 3-phosphate <=> 3-Phospho-D-glyceroyl phosphate. D-Glyceraldehyde 3-phosphate + Orthophosphate + NAD+ <=> 3-Phospho-D-glyceroyl phosphate + NADH + H+ (R01061, EC 1.2.1.12). Catalysed by glyceraldehyde 3-phosphate dehydrogenase (phosphorylating): gap (MLBr00570).
(3) 3-Phospho-D-glyceroyl phosphate <=> 3-Phospho-D-glycerate. ATP + 3-Phospho-D-glycerate <=> ADP + 3-Phospho-D-glyceroyl phosphate (R01512, EC 2.7.2.3). Catalysed by phosphoglycerate kinase: pgk (MLBr00571).
(4) 3-Phospho-D-glycerate <=> 2-Phospho-D-glycerate. 2-Phospho-D-glycerate <=> 3-Phospho-D-glycerate (R01518, EC 5.4.2.11). Catalysed by 2,3-bisphosphoglycerate-dependent phosphoglycerate mutase: gpm (MLBr02441).
(5) 2-Phospho-D-glycerate <=> Phosphoenolpyruvate. 2-Phospho-D-glycerate <=> Phosphoenolpyruvate + H2O (R00658, EC 4.2.1.11). Catalysed by enolase 1/2/3: eno (MLBr00255).
(6) Phosphoenolpyruvate => Pyruvate. ATP + Pyruvate <=> ADP + Phosphoenolpyruvate (R00200, EC 2.7.1.40). Catalysed by pyruvate kinase: pykA (MLBr01277).

Ornithine biosynthesis, glutamate => ornithine (module M00028, complete in this genome)
(1) L-Glutamate => N-Acetyl-L-glutamate. Acetyl-CoA + L-Glutamate <=> CoA + N-Acetyl-L-glutamate (R00259, EC 2.3.1.1). Catalysed by amino-acid N-acetyltransferase: MLBr00978; glutamate N-acetyltransferase / amino-acid N-acetyltransferase: argJ (MLBr01407).
(2) N-Acetyl-L-glutamate => N-Acetyl-L-glutamate 5-phosphate. ATP + N-Acetyl-L-glutamate <=> ADP + N-Acetyl-L-glutamate 5-phosphate (R02649, EC 2.7.2.8). Catalysed by acetylglutamate kinase: argB (MLBr01408).
(3) N-Acetyl-L-glutamate 5-phosphate => N-Acetyl-L-glutamate 5-semialdehyde. N-Acetyl-L-glutamate 5-semialdehyde + Orthophosphate + NADP+ <=> N-Acetyl-L-glutamate 5-phosphate + NADPH + H+ (R03443, EC 1.2.1.38). Catalysed by N-acetyl-gamma-glutamyl-phosphate reductase: argC (MLBr01406).
(4) N-Acetyl-L-glutamate 5-semialdehyde => N-Acetylornithine. N-Acetylornithine + 2-Oxoglutarate <=> N-Acetyl-L-glutamate 5-semialdehyde + L-Glutamate (R02283, EC 2.6.1.11). Catalysed by acetylornithine/N-succinyldiaminopimelate aminotransferase: argD (MLBr01409).
(5) N-Acetylornithine => L-Ornithine. N-Acetylornithine + L-Glutamate <=> L-Ornithine + N-Acetyl-L-glutamate (R02282, EC 2.3.1.35). Catalysed by glutamate N-acetyltransferase / amino-acid N-acetyltransferase: argJ.

Pentose phosphate pathway, non-oxidative phase, fructose-6P => ribose-5P (module M00007, complete in this genome)
(1) D-Fructose 6-phosphate + D-Glyceraldehyde 3-phosphate <=> D-Erythrose 4-phosphate + D-Xylulose 5-phosphate (R01067, EC 2.2.1.1). Catalysed by transketolase: tkt (MLBr00583).
(2) D-Erythrose 4-phosphate + D-Fructose 6-phosphate <=> Sedoheptulose 7-phosphate + D-Glyceraldehyde 3-phosphate. Sedoheptulose 7-phosphate + D-Glyceraldehyde 3-phosphate <=> D-Erythrose 4-phosphate + D-Fructose 6-phosphate (R08575, EC 2.2.1.2). Catalysed by transaldolase: tal (MLBr00582).
(3) Sedoheptulose 7-phosphate + D-Glyceraldehyde 3-phosphate <=> D-Ribose 5-phosphate + D-Xylulose 5-phosphate (R01641, EC 2.2.1.1). Catalysed by transketolase: tkt.
(4) D-Xylulose 5-phosphate <=> D-Ribulose 5-phosphate. D-Ribulose 5-phosphate <=> D-Xylulose 5-phosphate (R01529, EC 5.1.3.1). Catalysed by ribulose-phosphate 3-epimerase: rpe (MLBr00554).
(5) D-Ribulose 5-phosphate <=> D-Ribose 5-phosphate. D-Ribose 5-phosphate <=> D-Ribulose 5-phosphate (R01056, EC 5.3.1.6). Catalysed by ribose 5-phosphate isomerase B: MLBr01484.

Serine biosynthesis, glycerate-3P => serine (module M00020, complete in this genome)
(1) 3-Phospho-D-glycerate <=> 3-Phosphonooxypyruvate. 3-Phospho-D-glycerate + NAD+ <=> 3-Phosphonooxypyruvate + NADH + H+ (R01513, EC 1.1.1.95). Catalysed by D-3-phosphoglycerate dehydrogenase / 2-oxoglutarate reductase: serA (MLBr01692).
(2) 3-Phosphonooxypyruvate <=> O-Phospho-L-serine. O-Phospho-L-serine + 2-Oxoglutarate <=> 3-Phosphonooxypyruvate + L-Glutamate (R04173, EC 2.6.1.52). Catalysed by phosphoserine aminotransferase: serC (MLBr02136).
(3) O-Phospho-L-serine => L-Serine. O-Phospho-L-serine + H2O <=> L-Serine + Orthophosphate (R00582, EC 3.1.3.3). Catalysed by phosphoserine phosphatase: MLBr01727.

Citrate cycle, first carbon oxidation, oxaloacetate => 2-oxoglutarate (module M00010, complete in this genome)
(1) Oxaloacetate + Acetyl-CoA => Citrate. Citrate + CoA <=> Acetyl-CoA + H2O + Oxaloacetate (R00351, EC 2.3.3.1). Catalysed by citrate synthase: gltA2 (MLBr02130).
(2) Citrate => Isocitrate. Citrate <=> cis-Aconitate + H2O (R01325, EC 4.2.1.3). Catalysed by aconitate hydratase A / 2-methylisocitrate dehydratase: acn (MLBr01814). Then: Isocitrate <=> cis-Aconitate + H2O (R01900, EC 4.2.1.3). Catalysed by aconitate hydratase A / 2-methylisocitrate dehydratase: acn. Alternatively: Citrate <=> Isocitrate (R01324, EC 4.2.1.3). Catalysed by aconitate hydratase A / 2-methylisocitrate dehydratase: acn.
(3) Isocitrate => 2-Oxoglutarate. Isocitrate + NADP+ <=> Oxalosuccinate + NADPH + H+ (R01899, EC 1.1.1.42). Catalysed by isocitrate dehydrogenase: icd2 (MLBr02672). Then: Oxalosuccinate <=> 2-Oxoglutarate + CO2 (R00268, EC 1.1.1.42). Catalysed by isocitrate dehydrogenase: icd2. Alternatively: Isocitrate + NADP+ <=> 2-Oxoglutarate + CO2 + NADPH + H+ (R00267, EC 1.1.1.42). Catalysed by isocitrate dehydrogenase: icd2.

Proline biosynthesis, glutamate => proline (module M00015, complete in this genome)
(1) L-Glutamate => L-Glutamyl 5-phosphate. ATP + L-Glutamate <=> ADP + L-Glutamyl 5-phosphate (R00239, EC 2.7.2.11). Catalysed by glutamate 5-kinase: proB (MLBr01464).
(2) L-Glutamyl 5-phosphate => L-Glutamate 5-semialdehyde. L-Glutamate 5-semialdehyde + Orthophosphate + NADP+ <=> L-Glutamyl 5-phosphate + NADPH + H+ (R03313, EC 1.2.1.41). Catalysed by glutamate-5-semialdehyde dehydrogenase: proA (MLBr01458).
(3) L-Glutamate 5-semialdehyde => (S)-1-Pyrroline-5-carboxylate. L-Glutamate 5-semialdehyde <=> (S)-1-Pyrroline-5-carboxylate + H2O (R03314). Non-enzymatic.
(4) (S)-1-Pyrroline-5-carboxylate => L-Proline. L-Proline + NADP+ <=> (S)-1-Pyrroline-5-carboxylate + NADPH + H+ (R01251, EC 1.5.1.2). Catalysed by pyrroline-5-carboxylate reductase: proC (MLBr02430).

Arginine biosynthesis, ornithine => arginine (module M00844, complete in this genome)
(1) Carbamoyl phosphate + L-Ornithine => L-Citrulline. Carbamoyl phosphate + L-Ornithine <=> Orthophosphate + L-Citrulline (R01398, EC 2.1.3.3). Catalysed by ornithine carbamoyltransferase: argF (MLBr01410).
(2) L-Citrulline + L-Aspartate => N-(L-Arginino)succinate. ATP + L-Citrulline + L-Aspartate <=> AMP + Diphosphate + N-(L-Arginino)succinate (R01954, EC 6.3.4.5). Catalysed by argininosuccinate synthase: argG (MLBr01412).
(3) N-(L-Arginino)succinate => L-Arginine + Fumarate. N-(L-Arginino)succinate <=> Fumarate + L-Arginine (R01086, EC 4.3.2.1). Catalysed by argininosuccinate lyase: argH (MLBr01413).

Cysteine biosynthesis, serine => cysteine (module M00021, complete in this genome)
(1) L-Serine => O-Acetyl-L-serine. L-Serine + Acetyl-CoA <=> O-Acetyl-L-serine + CoA (R00586, EC 2.3.1.30). Catalysed by serine O-acetyltransferase: cysE (MLBr00838).
(2) O-Acetyl-L-serine + Hydrogen sulfide => L-Cysteine. O-Acetyl-L-serine + Hydrogen sulfide <=> L-Cysteine + Acetate (R00897, EC 2.5.1.47). Catalysed by cysteine synthase: cysK (MLBr00839).

Lysine biosynthesis, succinyl-DAP pathway, aspartate => lysine (module M00016, partly present)
(1) L-Aspartate => 4-Phospho-L-aspartate. Reaction R00480 (ask), as in step 1 of module M00017.
(2) 4-Phospho-L-aspartate => L-Aspartate 4-semialdehyde. Reaction R02291 (asd), as in step 2 of module M00017.
(3) L-Aspartate 4-semialdehyde => (2S,4S)-4-Hydroxy-2,3,4,5-tetrahydrodipicolinate. L-Aspartate 4-semialdehyde + Pyruvate <=> (2S,4S)-4-Hydroxy-2,3,4,5-tetrahydrodipicolinate + H2O (R10147, EC 4.3.3.7). Catalysed by 4-hydroxy-tetrahydrodipicolinate synthase: dapA (MLBr01513).
(4) (2S,4S)-4-Hydroxy-2,3,4,5-tetrahydrodipicolinate => 2,3,4,5-Tetrahydrodipicolinate. Reaction R04198 or R04199.
(5) 2,3,4,5-Tetrahydrodipicolinate => N-Succinyl-2-L-amino-6-oxoheptanedioate. Succinyl-CoA + 2,3,4,5-Tetrahydrodipicolinate + H2O <=> CoA + N-Succinyl-2-L-amino-6-oxoheptanedioate (R04365, EC 2.3.1.117). Catalysed by 2,3,4,5-tetrahydropyridine-2,6-dicarboxylate N-succinyltransferase: MLBr01058.
(6) N-Succinyl-2-L-amino-6-oxoheptanedioate => N-Succinyl-LL-2,6-diaminoheptanedioate. N-Succinyl-LL-2,6-diaminoheptanedioate + 2-Oxoglutarate <=> N-Succinyl-2-L-amino-6-oxoheptanedioate + L-Glutamate (R04475, EC 2.6.1.17). Catalysed by acetylornithine/N-succinyldiaminopimelate aminotransferase: argD.
(7) N-Succinyl-LL-2,6-diaminoheptanedioate => LL-2,6-Diaminoheptanedioate. N-Succinyl-LL-2,6-diaminoheptanedioate + H2O <=> Succinate + LL-2,6-Diaminoheptanedioate (R02734, EC 3.5.1.18). Catalysed by succinyl-diaminopimelate desuccinylase: dapE (MLBr01059).
(8) LL-2,6-Diaminoheptanedioate <=> meso-2,6-Diaminoheptanedioate (R02735, EC 5.1.1.7). Catalysed by diaminopimelate epimerase: dapF (MLBr00996).
(9) meso-2,6-Diaminoheptanedioate => L-Lysine. meso-2,6-Diaminoheptanedioate <=> L-Lysine + CO2 (R00451, EC 4.1.1.20). Catalysed by diaminopimelate decarboxylase: lysA (MLBr01128).

Shikimate pathway, phosphoenolpyruvate + erythrose-4P => chorismate (module M00022, partly present)
(1) Phosphoenolpyruvate + D-Erythrose 4-phosphate => 2-Dehydro-3-deoxy-D-arabino-heptonate 7-phosphate. Phosphoenolpyruvate + D-Erythrose 4-phosphate + H2O <=> 2-Dehydro-3-deoxy-D-arabino-heptonate 7-phosphate + Orthophosphate (R01826, EC 2.5.1.54). Catalysed by 3-deoxy-7-phosphoheptulonate synthase: aroG (MLBr00896).
(2) 2-Dehydro-3-deoxy-D-arabino-heptonate 7-phosphate => 3-Dehydroquinate. 2-Dehydro-3-deoxy-D-arabino-heptonate 7-phosphate <=> 3-Dehydroquinate + Orthophosphate (R03083, EC 4.2.3.4). Catalysed by 3-dehydroquinate synthase: aroB (MLBr00518).
(3) 3-Dehydroquinate => 3-Dehydroshikimate. 3-Dehydroquinate <=> 3-Dehydroshikimate + H2O (R03084, EC 4.2.1.10). Catalysed by 3-dehydroquinate dehydratase II: aroD (MLBr00519).
(4) 3-Dehydroshikimate => Shikimate. Reaction R02413.
(5) Shikimate => Shikimate 3-phosphate. ATP + Shikimate <=> ADP + Shikimate 3-phosphate (R02412, EC 2.7.1.71). Catalysed by shikimate kinase: aroK (MLBr00517).
(6) Shikimate 3-phosphate => 5-O-(1-Carboxyvinyl)-3-phosphoshikimate. Phosphoenolpyruvate + Shikimate 3-phosphate <=> Orthophosphate + 5-O-(1-Carboxyvinyl)-3-phosphoshikimate (R03460, EC 2.5.1.19). Catalysed by 3-phosphoshikimate 1-carboxyvinyltransferase: aroA (MLBr00792).
(7) 5-O-(1-Carboxyvinyl)-3-phosphoshikimate => Chorismate. 5-O-(1-Carboxyvinyl)-3-phosphoshikimate <=> Chorismate + Orthophosphate (R01714, EC 4.2.3.5). Catalysed by chorismate synthase: aroF (MLBr00516).

Tryptophan biosynthesis, chorismate => tryptophan (module M00023, partly present)
(1) Chorismate => Anthranilate. Chorismate + Ammonia <=> Anthranilate + Pyruvate + H2O (R00985, EC 4.1.3.27). Catalysed by anthranilate synthase component I: trpE (MLBr01269). Alternatively: Chorismate + L-Glutamine <=> Anthranilate + Pyruvate + L-Glutamate (R00986, EC 4.1.3.27). Catalysed by anthranilate synthase component I: trpE.
(2) Anthranilate => N-(5-Phospho-D-ribosyl)anthranilate. N-(5-Phospho-D-ribosyl)anthranilate + Diphosphate <=> Anthranilate + 5-Phospho-alpha-D-ribose 1-diphosphate (R01073, EC 2.4.2.18). Catalysed by anthranilate phosphoribosyltransferase: trpD (MLBr00883).
(3) N-(5-Phospho-D-ribosyl)anthranilate <=> 1-(2-Carboxyphenylamino)-1-deoxy-D-ribulose 5-phosphate (R03509, EC 5.3.1.24). Catalysed by phosphoribosyl isomerase A: hisA.
(4) 1-(2-Carboxyphenylamino)-1-deoxy-D-ribulose 5-phosphate => Indoleglycerol phosphate. 1-(2-Carboxyphenylamino)-1-deoxy-D-ribulose 5-phosphate <=> Indoleglycerol phosphate + CO2 + H2O (R03508, EC 4.1.1.48). Catalysed by indole-3-glycerol phosphate synthase: trpC (MLBr01271).
(5) Indoleglycerol phosphate => L-Tryptophan. L-Serine + Indoleglycerol phosphate <=> L-Tryptophan + D-Glyceraldehyde 3-phosphate + H2O (R02722, EC 4.2.1.20). Catalysed by tryptophan synthase alpha chain: trpA (MLBr01273); tryptophan synthase beta chain: trpB (MLBr01272).

Phenylalanine biosynthesis, chorismate => phenylpyruvate => phenylalanine (module M00024, partly present)
(1) Chorismate <=> Prephenate (R01715, EC 5.4.99.5). Catalysed by chorismate mutase: MLBr00151.
(2) Prephenate => Phenylpyruvate. Prephenate <=> Phenylpyruvate + H2O + CO2 (R01373, EC 4.2.1.51). Catalysed by prephenate dehydratase: pheA (MLBr00078).
(3) Phenylpyruvate => L-Phenylalanine. L-Phenylalanine + 2-Oxoglutarate <=> Phenylpyruvate + L-Glutamate (R00694, EC 2.6.1.9). Catalysed by histidinol-phosphate aminotransferase: hisC.

Tyrosine biosynthesis, chorismate => HPP => tyrosine (module M00025, partly present)
(1) Chorismate => Prephenate. Reaction R01715 (MLBr00151), as in step 1 of module M00024.
(2) Prephenate => 3-(4-Hydroxyphenyl)pyruvate. Prephenate + NAD+ <=> 3-(4-Hydroxyphenyl)pyruvate + CO2 + NADH + H+ (R01728, EC 1.3.1.12). Catalysed by prephenate dehydrogenase: MLBr02472.
(3) 3-(4-Hydroxyphenyl)pyruvate => L-Tyrosine. L-Tyrosine + 2-Oxoglutarate <=> 3-(4-Hydroxyphenyl)pyruvate + L-Glutamate (R00734, EC 2.6.1.9). Catalysed by histidinol-phosphate aminotransferase: hisC.

Isoleucine biosynthesis, pyruvate => 2-oxobutanoate (module M00535, partly present)
(1) Pyruvate => (R)-2-Methylmalate. Reaction R07399.
(2) (R)-2-Methylmalate => 2-Methylmaleate. (R)-2-Methylmalate <=> 2-Methylmaleate + H2O (R03896, EC 4.2.1.35). Catalysed by 3-isopropylmalate/(R)-2-methylmalate dehydratase large subunit: leuC (MLBr01685); 3-isopropylmalate/(R)-2-methylmalate dehydratase small subunit: leuD (MLBr01684).
(3) 2-Methylmaleate => D-erythro-3-Methylmalate. 2-Methylmaleate + H2O <=> D-erythro-3-Methylmalate (R03898, EC 4.2.1.35). Catalysed by 3-isopropylmalate/(R)-2-methylmalate dehydratase large subunit: leuC; 3-isopropylmalate/(R)-2-methylmalate dehydratase small subunit: leuD.
(4) D-erythro-3-Methylmalate => 2-Oxobutanoate. 2-Oxobutanoate + CO2 + NADH + H+ <=> D-erythro-3-Methylmalate + NAD+ (R00994, EC 1.1.1.85). Catalysed by 3-isopropylmalate dehydrogenase: leuB (MLBr01691).

Formaldehyde assimilation, ribulose monophosphate pathway (module M00345, partly present)
(1) D-Ribulose 5-phosphate + Formaldehyde <=> D-arabino-Hex-3-ulose 6-phosphate. Reaction R05338.
(2) D-arabino-Hex-3-ulose 6-phosphate <=> D-Fructose 6-phosphate. Reaction R05339.
(3) D-Fructose 6-phosphate <=> D-Fructose 1,6-bisphosphate. ATP + D-Fructose 6-phosphate <=> ADP + D-Fructose 1,6-bisphosphate (R00756, EC 2.7.1.11). Catalysed by ATP-dependent phosphofructokinase / diphosphate-dependent phosphofructokinase: pfkA (MLBr01701).
(4) D-Fructose 1,6-bisphosphate <=> D-Glyceraldehyde 3-phosphate. D-Fructose 1,6-bisphosphate <=> Glycerone phosphate + D-Glyceraldehyde 3-phosphate (R01068, EC 4.1.2.13). Catalysed by fructose-bisphosphate aldolase, class II: fba (MLBr00286).

Further reactions
- L-Threonine => 2-Oxobutanoate. L-Threonine <=> 2-Oxobutanoate + Ammonia (R00996, EC 4.3.1.19). Catalysed by threonine dehydratase: ilvA (MLBr01209).
- L-Methionine => S-Adenosyl-L-methionine. Orthophosphate + Diphosphate + S-Adenosyl-L-methionine <=> ATP + L-Methionine + H2O (R00177, EC 2.5.1.6). Catalysed by S-adenosylmethionine synthetase: metK (MLBr00544).
- O-Phospho-L-homoserine => L-Threonine. O-Phospho-L-homoserine + H2O <=> L-Threonine + Orthophosphate (R01466, EC 4.2.3.1). Catalysed by threonine synthase: thrC (MLBr01130).
- L-Arogenate => L-Phenylalanine. L-Arogenate <=> L-Phenylalanine + H2O + CO2 (R00691, EC 4.2.1.51). Catalysed by prephenate dehydratase: pheA.
- L-Serine + L-Homocysteine => L-Cystathionine. L-Serine + L-Homocysteine <=> L-Cystathionine + H2O (R01290, EC 4.2.1.22). Catalysed by cystathionine beta-synthase: cysM2 (MLBr02396).
- D-Ribose 5-phosphate => 5-Phospho-alpha-D-ribose 1-diphosphate. ATP + D-Ribose 5-phosphate <=> AMP + 5-Phospho-alpha-D-ribose 1-diphosphate (R01049, EC 2.7.6.1). Catalysed by ribose-phosphate pyrophosphokinase: prsA (MLBr00248).
- 3-Methyl-2-oxobutanoic acid => alpha-Isopropylmalate. alpha-Isopropylmalate + CoA <=> Acetyl-CoA + 3-Methyl-2-oxobutanoic acid + H2O (R01213, EC 2.3.3.13). Catalysed by 2-isopropylmalate synthase: leuA (MLBr02324).
- alpha-Isopropylmalate => (2R,3S)-3-Isopropylmalate. (2R,3S)-3-Isopropylmalate <=> alpha-Isopropylmalate (R10170, EC 4.2.1.33). Catalysed by 3-isopropylmalate/(R)-2-methylmalate dehydratase large subunit: leuC; 3-isopropylmalate/(R)-2-methylmalate dehydratase small subunit: leuD.
- (2R,3S)-3-Isopropylmalate => 4-Methyl-2-oxopentanoate. (2R,3S)-3-Isopropylmalate + NAD+ <=> 4-Methyl-2-oxopentanoate + CO2 + NADH + H+ (R10052, EC 1.1.1.85). Catalysed by 3-isopropylmalate dehydrogenase: leuB.
- L-Aspartate => L-Asparagine. ATP + L-Aspartate + L-Glutamine + H2O <=> AMP + Diphosphate + L-Asparagine + L-Glutamate (R00578, EC 6.3.5.4). Catalysed by asparagine synthase (glutamine-hydrolysing): asnB (MLBr00874).
- L-Glutamate => L-Glutamine. ATP + L-Glutamate + Ammonia <=> ADP + Orthophosphate + L-Glutamine (R00253, EC 6.3.1.2). Catalysed by glutamine synthetase: glnA (MLBr00925), glnA2 (MLBr01631).
- L-Glutamine => L-Glutamate. 2 L-Glutamate + NADP+ <=> L-Glutamine + 2-Oxoglutarate + NADPH + H+ (R00114, EC 1.4.1.13). Catalysed by glutamate synthase (NADPH) large chain: gltB (MLBr00061); glutamate synthase (NADPH) small chain: gltD (MLBr00062).
- Glycine <=> L-Serine. 5,10-Methylenetetrahydrofolate + Glycine + H2O <=> Tetrahydrofolate + L-Serine (R00945, EC 2.1.2.1). Catalysed by glycine hydroxymethyltransferase: glyA (MLBr01953).
- L-Serine => Pyruvate. L-Serine <=> Pyruvate + Ammonia (R00220, EC 4.3.1.17, 4.3.1.19). Catalysed by L-serine dehydratase: sdaA (MLBr01755); threonine dehydratase: ilvA.
- 2-Oxoglutarate <=> L-Glutamate. L-Alanine + 2-Oxoglutarate <=> Pyruvate + L-Glutamate (R00258, EC 2.6.1.2). Catalysed by alanine-synthesizing transaminase: MLBr02502.
- (S)-1-Pyrroline-5-carboxylate => L-Proline. L-Proline + NAD+ <=> (S)-1-Pyrroline-5-carboxylate + NADH + H+ (R01248, EC 1.5.1.2). Catalysed by pyrroline-5-carboxylate reductase: proC.
- O-Phospho-L-serine => L-Cysteine. O-Phospho-L-serine + Hydrogen sulfide <=> L-Cysteine + Orthophosphate (R07274, EC 2.5.1.47). Catalysed by cysteine synthase: cysK.
- L-Histidinol => L-Histidine. L-Histidinol + 2 NAD+ + H2O <=> L-Histidine + 2 NADH + 2 H+ (R01158, EC 1.1.1.23). Catalysed by histidinol dehydrogenase: hisD.
- L-Leucine <=> 4-Methyl-2-oxopentanoate. L-Leucine + 2-Oxoglutarate <=> 4-Methyl-2-oxopentanoate + L-Glutamate (R01090, EC 2.6.1.42). Catalysed by branched-chain amino acid aminotransferase: ilvE.

Modules complete in this genome
- Valine/isoleucine biosynthesis, pyruvate => valine / 2-oxobutanoate => isoleucine (M00019)
- Serine biosynthesis, glycerate-3P => serine (M00020)
- Cysteine biosynthesis, serine => cysteine (M00021)
- Histidine biosynthesis, PRPP => histidine (M00026)
- Ornithine biosynthesis, glutamate => ornithine (M00028)
- Citrate cycle, first carbon oxidation, oxaloacetate => 2-oxoglutarate (M00010)
- Glycolysis, core module involving three-carbon compounds (M00002)
- PRPP biosynthesis, ribose-5P => PRPP (M00005)
- Pentose phosphate pathway, non-oxidative phase, fructose-6P => ribose-5P (M00007)
- Proline biosynthesis, glutamate => proline (M00015)
- Methionine biosynthesis, aspartate => homoserine => methionine (M00017)
- Threonine biosynthesis, aspartate => homoserine => threonine (M00018)
- Isoleucine biosynthesis, threonine => 2-oxobutanoate => isoleucine (M00570)
- Leucine biosynthesis, 2-oxoisovalerate => 2-oxoisocaproate (M00432)
- Arginine biosynthesis, ornithine => arginine (M00844)
